Pathway: Integrated stress response (ISR) signaling pathway - Acinetobacter baumannii AB307-0294
KEGG pathway abb04156
Organism: Acinetobacter baumannii AB307-0294 (Prokaryotes > Bacteria > other Gammaproteobacteria > Acinetobacter)
Derived from the reference map by orthology, which does not show that the pathway is active here.
Class: Cellular Processes > Cell growth and death

Genes
  htpG (ABBFA_03211): Chaperone protein HtpG [K04079]
  ABBFA_01960: tRNA-Met [K14230]
  ABBFA_02321: tRNA-Met [K14230]
  ABBFA_02734: tRNA-Met [K14230]
  ABBFA_02743: tRNA-Met [K14230]
  ABBFA_03174: tRNA-Met [K14230]
  ABBFA_03175: tRNA-Met [K14230]
  dnaK (ABBFA_03474): Chaperone protein DnaK [K04043]
  cpn60 (ABBFA_00804): Cpn60 [K04077; EC 5.6.1.7]
